Selenocompound metabolism in Arabidopsis thaliana
Subsystem of Model Exported from COBRA Toolbox (emilpaulitz/PCM), a genome-scale metabolic model of Arabidopsis thaliana. It holds 13 reactions and 11 genes.

reaction | equation | compartment | EC | gene rule | PMID
Hydrogen-sulfide:ferredoxin oxidoreductase | 3 H2O, water + 6 Oxidized ferredoxin + Hydrogen selenide <=> 8 H+, proton + 6 Reduced ferredoxin + Selenite | chloroplast | 1.8.7.1 | LOC100821707 | -
ATP:selenate adenylyltransferase | Adenosine 5-triphosphate + H+, proton + Selenate => Diphosphate, Pyrophosphate + Adenylyl selenate | chloroplast | 2.7.7.4 | APS3 [At4g14680] or APS4 [At5g43780] or APS1 [At3g22890] or APS2 [At1g19920] | -
S-adenosyl-L-methionine:thiol S-methyltransferase | S-Adenosylmethionine + L-Selenocysteine <=> Adenosylhomocysteine + H+, proton + Se-Methyl-L-selenocysteine | chloroplast | 2.1.1.9 | Q4VNK0 | -
S-adenosyl-L-methionine:methaneselenol Se-methyltransferase | S-Adenosylmethionine + Methaneselenol <=> Adenosylhomocysteine + H+, proton + Dimethyl selenide | chloroplast | 2.1.1.- | - | -
Se-methyl-L-selenocysteine methaneselenol-lyase (deaminating; pyruvate-forming) | H2O, water + Se-Methyl-L-selenocysteine => Ammonia + Pyruvate + Methaneselenol | chloroplast | 4.4.1.1, 4.4.1.13 | CBL [At3g57050] | -
O3-Acetyl-L-serine acetate-lyase (adding hydrogen sulfide) | O-Acetyl-L-serine + Hydrogen selenide => Acetate + H+, proton + L-Selenocysteine | chloroplast | 2.5.1.47 | LOC100830914 or LOC100839817 or lcl_NC_016132.3_prot_XP_003568980.1_589 | -
plant cystathionine gamma-synthase | O-Phosphohomoserine + L-Selenocysteine => Orthophosphate + L-Selenocystathionine | chloroplast | 2.5.1.48 | MTO1 [At3g01120] | -
selenocystathionine L-homocysteine-lyase (deaminating) | H2O, water + L-Selenocystathionine => Ammonia + Pyruvate + Selenohomocysteine | chloroplast | 4.4.1.13 | CBL [At3g57050] | -
Transport of Selenohomocysteine | Selenohomocysteine [chloroplast] => Selenohomocysteine [cytosol] | several | - | - | -
Diffusion of selenate (analogously to SO4) | Selenate [cytosol] <=> Selenate [chloroplast] | several | - | - | -
Boundary reactions, cytosol, both ways: Selenate.
Boundary reactions, cytosol, leaves the system: Selenohomocysteine.
Boundary reactions, chloroplast, leaves the system: Dimethyl selenide.

Genes: LOC100821707, LOC100830914, LOC100839817, lcl_NC_016132.3_prot_XP_003568980.1_589, APS3, APS4, APS1, APS2, CBL, MTO1, Q4VNK0